One subsystem of Path2Models BMID000000142010, a genome-scale metabolic model of Rhizobium etli (strain CIAT 652): 36 reactions and 49 genes.
The model assigns no subsystems; reactions are grouped by the KEGG pathway of their KEGG reaction, so a group may be only a fragment of its pathway. Arrows are two-way because the pipeline did not curate directions.

1. (S)-3-Hydroxybutanoyl-CoA hydro-lyase, EC 4.2.1.-, 4.2.1.116, 4.2.1.17, 4.2.1.55
   H2O + crotonoyl-CoA(4-) ⇌ (S)-3-hydroxybutanoyl-CoA(4-)  (intracellular)
   Genes: RHECIAT_CH0000394 or RHECIAT_CH0000632 or RHECIAT_CH0000644 or MetaCyc_GH4T_632_MONOMER or MetaCyc_GH4T_3191_MONOMER or MetaCyc_GH4T_3192_MONOMER
   KEGG R03026

2. (S)-3-Hydroxybutanoyl-CoA:NAD+ oxidoreductase, EC 1.1.1.157, 1.1.1.211, 1.1.1.35
   H(+) + NADH(2-) + acetoacetyl-CoA(4-) ⇌ (S)-3-hydroxybutanoyl-CoA(4-) + NAD(+)  (intracellular)
   Genes: RHECIAT_CH0000632 or RHECIAT_CH0004064
   KEGG R01975

3. (S)-3-Hydroxybutanoyl-CoA 3-epimerase, EC 5.1.2.3
   (R)-3-hydroxybutanoyl-CoA(4-) ⇌ (S)-3-hydroxybutanoyl-CoA(4-)  (intracellular)
   Genes: RHECIAT_CH0000632
   KEGG R03276

4. (S)-hydroxyhexanoyl-CoA:NAD+ oxidoreductase, EC 1.1.1.211, 1.1.1.35
   H(+) + NADH(2-) + 3-oxohexanoyl-CoA ⇌ (S)-3-hydroxyhexanoyl-CoA + NAD(+)  (intracellular)
   Genes: RHECIAT_CH0000632
   KEGG R04748

5. (S)-Hydroxyhexanoyl-CoA hydro-lyase, EC 4.2.1.-, 4.2.1.17, 4.2.1.74
   H2O + trans-hex-2-enoyl-CoA ⇌ (S)-3-hydroxyhexanoyl-CoA  (intracellular)
   Genes: RHECIAT_CH0000394 or RHECIAT_CH0000632 or RHECIAT_CH0000644
   KEGG R04749

6. (S)-hydroxyoctanoyl-CoA:NAD+ oxidoreductase, EC 1.1.1.211, 1.1.1.35
   H(+) + NADH(2-) + 3-oxooctanoyl-CoA ⇌ (S)-3-hydroxyoctanoyl-CoA + NAD(+)  (intracellular)
   Genes: RHECIAT_CH0000632
   KEGG R04745

7. (S)-Hydroxyoctanoyl-CoA hydro-lyase, EC 4.2.1.17, 4.2.1.74
   H2O + trans-oct-2-enoyl-CoA ⇌ (S)-3-hydroxyoctanoyl-CoA  (intracellular)
   Genes: RHECIAT_CH0000394 or RHECIAT_CH0000632 or RHECIAT_CH0000644
   KEGG R04746

8. (S)-hydroxydecanoyl-CoA:NAD+ oxidoreductase, EC 1.1.1.211, 1.1.1.35
   H(+) + NADH(2-) + 3-oxodecanoyl-CoA ⇌ (S)-3-hydroxydecanoyl-CoA + NAD(+)  (intracellular)
   Genes: RHECIAT_CH0000632
   KEGG R04743

9. (S)-Hydroxydecanoyl-CoA hydro-lyase, EC 4.2.1.17, 4.2.1.74
   H2O + trans-dec-2-enoyl-CoA ⇌ (S)-3-hydroxydecanoyl-CoA  (intracellular)
   Genes: RHECIAT_CH0000394 or RHECIAT_CH0000632 or RHECIAT_CH0000644 or MetaCyc_GH4T_632_MONOMER or MetaCyc_GH4T_3191_MONOMER or MetaCyc_GH4T_3192_MONOMER
   KEGG R04744

10. (S)-3-hydroxydodecanoyl-CoA:NAD+ oxidoreductase, EC 1.1.1.211, 1.1.1.35
   H(+) + NADH(2-) + 3-oxolauroyl-CoA ⇌ (S)-3-hydroxylauroyl-CoA + NAD(+)  (intracellular)
   Genes: RHECIAT_CH0000632
   KEGG R04741

11. (S)-3-Hydroxydodecanoyl-CoA hydro-lyase, EC 4.2.1.17, 4.2.1.74
   H2O + trans-dodec-2-enoyl-CoA(4-) ⇌ (S)-3-hydroxylauroyl-CoA  (intracellular)
   Genes: RHECIAT_CH0000394 or RHECIAT_CH0000632 or RHECIAT_CH0000644
   KEGG R04170

12. primary_alcohol:NAD+ oxidoreductase, EC 1.1.1.1, 1.1.1.71
   H(+) + NADH(2-) + aldehyde ⇌ NAD(+) + a primary alcohol  (intracellular)
   Genes: RHECIAT_CH0001280 or RHECIAT_CH0002313 or RHECIAT_CH0002337 or RHECIAT_CH0002576 or RHECIAT_PB0000039 or RHECIAT_PB0000128 or RHECIAT_PC0000584 or MetaCyc_GH4T_5445_MONOMER or MetaCyc_GH4T_4721_MONOMER or MetaCyc_GH4T_5002_MONOMER or MetaCyc_GH4T_2312_MONOMER or MetaCyc_GH4T_2336_MONOMER or MetaCyc_GH4T_3035_MONOMER or MetaCyc_GH4T_5533_MONOMER or MetaCyc_GH4T_1279_MONOMER or MetaCyc_GH4T_2575_MONOMER or MetaCyc_GH4T_3527_MONOMER
   KEGG R00623, R07326

13. (S)-3-Hydroxytetradecanoyl-CoA:NAD+ oxidoreductase, EC 1.1.1.211, 1.1.1.35
   H(+) + NADH(2-) + 3-oxotetradecanoyl-CoA ⇌ (S)-3-hydroxytetradecanoyl-CoA + NAD(+)  (intracellular)
   Genes: RHECIAT_CH0000632
   KEGG R04739

14. (S)-3-Hydroxytetradecanoyl-CoA hydro-lyase, EC 4.2.1.17, 4.2.1.74
   H2O + trans-tetradec-2-enoyl-CoA ⇌ (S)-3-hydroxytetradecanoyl-CoA  (intracellular)
   Genes: RHECIAT_CH0000394 or RHECIAT_CH0000632 or RHECIAT_CH0000644
   KEGG R04740

15. Aldehyde:NAD+ oxidoreductase, EC 1.2.1.3, 1.2.1.5
   H2O + aldehyde + NAD(+) ⇌ 2 H(+) + NADH(2-) + fatty acid anion  (intracellular)
   Genes: RHECIAT_CH0003383 or RHECIAT_CH0003997 or RHECIAT_CH0004343 or RHECIAT_PC0000390 or RHECIAT_PC0000542 or MetaCyc_GH4T_4996_MONOMER or MetaCyc_GH4T_3036_MONOMER or MetaCyc_GH4T_4808_MONOMER or MetaCyc_GH4T_4960_MONOMER or MetaCyc_GH4T_3382_MONOMER or MetaCyc_GH4T_3996_MONOMER or MetaCyc_GH4T_4342_MONOMER
   KEGG R00538, R00631

16. (S)-3-Hydroxyhexadecanoyl-CoA:NAD+ oxidoreductase, EC 1.1.1.211, 1.1.1.35
   H(+) + NADH(2-) + 3-oxopalmitoyl-CoA(4-) ⇌ NAD(+) + (S)-3-hydroxypalmitoyl-CoA  (intracellular)
   Genes: RHECIAT_CH0000632
   KEGG R04737

17. (S)-3-Hydroxyhexadecanoyl-CoA hydro-lyase, EC 4.2.1.17, 4.2.1.74
   H2O + (E)-hexadec-2-enoyl-CoA ⇌ (S)-3-hydroxypalmitoyl-CoA  (intracellular)
   Genes: RHECIAT_CH0000394 or RHECIAT_CH0000632 or RHECIAT_CH0000644
   KEGG R04738

18. rubredoxin:NAD+ oxidoreductase, EC 1.18.1.1, 1.18.1.3, 1.18.1.4
   H(+) + 2 a reduced rubredoxin + NAD(+) ⇌ NADH(2-) + 2 an oxidized rubredoxin  (intracellular)
   Genes: RHECIAT_CH0001444 or RHECIAT_CH0002771 or RHECIAT_PA0000367
   KEGG R02000

19. Butanoyl-CoA:oxygen 2-oxidoreductase, EC 1.3.3.6, 1.3.8.1, 1.3.8.7, 1.3.99.-, 1.3.99.2, 1.3.99.3
   H(+) + crotonoyl-CoA(4-) + FADH2 ⇌ H(+) + butanoyl-CoA + FAD  (intracellular)
   Genes: RHECIAT_CH0004333
   KEGG R01175

20. butanoyl-CoA:acetyl-CoA C-butanoyltransferase, EC 2.3.1.155, 2.3.1.16, 2.3.1.9
   CoA + 3-oxohexanoyl-CoA ⇌ acetyl-CoA(4-) + butanoyl-CoA  (intracellular)
   Genes: RHECIAT_CH0000631 or RHECIAT_CH0004306 or RHECIAT_PC0000019 or RHECIAT_PA0000156
   KEGG R01177

21. Hexanoyl-CoA:acetyl-CoA C-acyltransferase, EC 2.3.1.155, 2.3.1.16, 2.3.1.9
   CoA + 3-oxooctanoyl-CoA ⇌ acetyl-CoA(4-) + hexanoyl-CoA  (intracellular)
   Genes: RHECIAT_PA0000156
   KEGG R04747

22. Octanoyl-CoA:acetyl-CoA C-acyltransferase, EC 2.3.1.155, 2.3.1.16, 2.3.1.9
   CoA + 3-oxodecanoyl-CoA ⇌ acetyl-CoA(4-) + octanoyl-CoA(4-)  (intracellular)
   Genes: RHECIAT_PA0000156
   KEGG R03778

23. Decanoyl-CoA:acetyl-CoA C-acyltransferase, EC 2.3.1.155, 2.3.1.16, 2.3.1.9
   CoA + 3-oxolauroyl-CoA ⇌ acetyl-CoA(4-) + decanoyl-CoA  (intracellular)
   Genes: RHECIAT_PA0000156
   KEGG R04742

24. Lauroyl-CoA:acetyl-CoA C-acyltransferase, EC 2.3.1.155, 2.3.1.16, 2.3.1.9
   CoA + 3-oxotetradecanoyl-CoA ⇌ acetyl-CoA(4-) + lauroyl-CoA(4-)  (intracellular)
   Genes: RHECIAT_PA0000156
   KEGG R03858

25. myristoyl-CoA:acetylCoA C-myristoyltransferase, EC 2.3.1.155, 2.3.1.16, 2.3.1.9
   CoA + 3-oxopalmitoyl-CoA(4-) ⇌ acetyl-CoA(4-) + myristoyl-CoA(4-)  (intracellular)
   Genes: RHECIAT_PA0000156
   KEGG R03991

26. Acetyl-CoA:acetyl-CoA C-acetyltransferase, EC 2.3.1.16, 2.3.1.9
   CoA + acetoacetyl-CoA(4-) ⇌ 2 acetyl-CoA(4-)  (intracellular)
   Genes: RHECIAT_CH0000631 or RHECIAT_CH0004306 or RHECIAT_PC0000019
   KEGG R00238

27. Tetradecanoyl-CoA:(acceptor) 2,3-oxidoreductase, EC 1.3.3.6, 1.3.8.7, 1.3.8.8, 1.3.8.9, 1.3.99.-, 1.3.99.13, 1.3.99.3
   H(+) + myristoyl-CoA(4-) + FAD ⇌ H(+) + FADH2 + trans-tetradec-2-enoyl-CoA  (intracellular)
   Genes: RHECIAT_CH0004333
   KEGG R03990

28. Lauroyl-CoA:(acceptor) 2,3-oxidoreductase, EC 1.3.3.6, 1.3.8.7, 1.3.8.8, 1.3.99.-, 1.3.99.13, 1.3.99.3
   H(+) + lauroyl-CoA(4-) + FAD ⇌ H(+) + FADH2 + trans-dodec-2-enoyl-CoA(4-)  (intracellular)
   Genes: RHECIAT_CH0004333
   KEGG R03857

29. Decanoyl-CoA:(acceptor) 2,3-oxidoreductase, EC 1.3.3.6, 1.3.8.7, 1.3.8.8, 1.3.99.-, 1.3.99.13, 1.3.99.3
   H(+) + FADH2 + trans-dec-2-enoyl-CoA ⇌ H(+) + decanoyl-CoA + FAD  (intracellular)
   Genes: RHECIAT_CH0004333
   KEGG R04754

30. Octanoyl-CoA:oxygen 2-oxidoreductase, EC 1.3.3.6, 1.3.8.7, 1.3.8.8, 1.3.99.-, 1.3.99.13, 1.3.99.3
   H(+) + octanoyl-CoA(4-) + FAD ⇌ H(+) + FADH2 + trans-oct-2-enoyl-CoA  (intracellular)
   Genes: RHECIAT_CH0004333
   KEGG R03777

31. Hexanoyl-CoA:(acceptor) 2,3-oxidoreductase, EC 1.3.3.6, 1.3.8.1, 1.3.8.7, 1.3.8.8, 1.3.99.-, 1.3.99.13, 1.3.99.2, 1.3.99.3
   H(+) + FADH2 + trans-hex-2-enoyl-CoA ⇌ H(+) + hexanoyl-CoA + FAD  (intracellular)
   Genes: RHECIAT_CH0004333
   KEGG R04751

32. Long-chain-fatty-acid:[acyl-carrier-protein] ligase (AMP-forming), EC 6.2.1.20
   ATP + oleate + holo-[acyl-carrier protein] ⇌ diphosphate(3-) + AMP + acyl-[acyl-carrier protein]  (intracellular)
   Genes: RHECIAT_CH0001121 or MetaCyc_GH4T_1120_MONOMER
   KEGG R01406

33. Palmitate:CoA ligase (AMP-forming), EC 6.2.1.12, 6.2.1.3
   diphosphate(3-) + AMP + palmitoyl-CoA ⇌ palmitate + CoA + ATP  (intracellular)
   Genes: RHECIAT_CH0000549
   KEGG R01280

34. cis,cis-3,6-Dodecadienoyl-CoA delta3-cis-delta2-trans-isomerase, EC 5.3.3.8
   trans,cis-Lauro-2,6-dienoyl-CoA ⇌ cis,cis-3,6-Dodecadienoyl-CoA  (intracellular)
   Genes: RHECIAT_CH0000632
   KEGG R04756

35. Glutaryl-CoA:(acceptor) 2,3-oxidoreductase (decarboxylating), EC 1.3.8.6, 1.3.99.7
   H(+) + CO(2) + crotonoyl-CoA(4-) + FADH2 ⇌ 2 H(+) + glutaryl-CoA(5-) + FAD  (intracellular)
   Genes: RHECIAT_CH0002307 or RHECIAT_PA0000217
   KEGG R02487

36. Palmitoyl-CoA:oxygen 2-oxidoreductase, EC 1.3.3.6, 1.3.8.7, 1.3.8.8, 1.3.8.9, 1.3.99.-, 1.3.99.13, 1.3.99.3
   H(+) + palmitoyl-CoA + FAD ⇌ H(+) + FADH2 + (E)-hexadec-2-enoyl-CoA  (intracellular)
   Genes: RHECIAT_CH0004333
   KEGG R01279

Subsystem: Fatty acid degradation